Tetracycline biosynthesis in Corynebacterium ulcerans 0102
Subsystem of Path2Models BMID000000142169, a genome-scale metabolic model of Corynebacterium ulcerans 0102. It holds 1 reaction and 2 genes.
The model assigns no subsystems; reactions are grouped by the KEGG pathway of their KEGG reaction, so a group may be only a fragment of its pathway. Arrows are two-way because the pipeline did not curate directions.

- H(+) + malonyl-CoA(5-) + ADP + phosphate <=> acetyl-CoA(4-) + ATP + bicarbonate in the intracellular. Acetyl-CoA:carbon-dioxide ligase (ADP-forming) (EC 6.4.1.2), encoded by CULC0102_0758 or CULC0102_0635. KEGG R00742.

Genes: CULC0102_0758, CULC0102_0635